# Metabolic pathways - Mucilaginibacter mali (part 5 of 7)
KEGG pathway mmab01100
Organism: Mucilaginibacter mali (Prokaryotes > Bacteria > Bacteroidota > Mucilaginibacter)
Projected from a reference pathway through KEGG orthologs, so not all of it need apply to this organism.

Further reactions
- 4'-Dephosphorylated 1-PEtN-KDO-lipid A <=> H. pylori KDO-lipid A. 4'-Dephosphorylated 1-PEtN-KDO-lipid A + H2O <=> H. pylori KDO-lipid A + (R)-3-(Tetradecanoyloxy)hexadecanoic acid (R12204, EC 3.1.1.-). Catalysed by lipid A 3-O-deacylase: HQ865_06025.
- L-Serine <=> Pyruvate. L-Serine <=> Pyruvate + Ammonia (R00220, EC 4.3.1.17, 4.3.1.19). Catalysed by L-serine dehydratase: HQ865_00430; threonine dehydratase: ilvA.
- 8-Amino-7-(carboxyamino)nonanoate <=> Dethiobiotin. 8-Amino-7-(carboxyamino)nonanoate + ATP <=> Dethiobiotin + ADP + Orthophosphate (R12934, EC 6.3.3.3). Catalysed by dethiobiotin synthetase: bioD.
- L-Glutamate + L-Cysteine <=> gamma-L-Glutamyl-L-cysteine. ATP + L-Glutamate + L-Cysteine <=> ADP + Orthophosphate + gamma-L-Glutamyl-L-cysteine (R00894, EC 6.3.2.2). Catalysed by glutamate---cysteine ligase / carboxylate-amine ligase: HQ865_16715.
- L-Histidine <=> Hercynine. L-Histidine + 3 S-Adenosyl-L-methionine + H+ <=> Hercynine + 3 S-Adenosyl-L-homocysteine (R01169, EC 2.1.1.44). Catalysed by L-histidine Nalpha-methyltransferase: HQ865_22855.
- Decaprenol phosphate + UDP-N-acetyl-D-glucosamine <=> GlcNAc-pyrophosphoryldecaprenol. UDP-N-acetyl-D-glucosamine + Decaprenol phosphate <=> UMP + GlcNAc-pyrophosphoryldecaprenol (R12075, EC 2.7.8.35). Catalysed by UDP-GlcNAc:undecaprenyl-phosphate/decaprenyl-phosphate GlcNAc-1-phosphate transferase: HQ865_11870.
- 1D-myo-Inositol 3-phosphate <=> myo-Inositol. 1D-myo-Inositol 3-phosphate + H2O <=> myo-Inositol + Orthophosphate (R01187, EC 3.1.3.25). Catalysed by myo-inositol-1(or 4)-monophosphatase: HQ865_05745, HQ865_17440.
- L-Arginine <=> Agmatine. L-Arginine <=> Agmatine + CO2 (R00566, EC 4.1.1.19). Catalysed by arginine decarboxylase: HQ865_14180.
- N-Acetylputrescine <=> N4-Acetylaminobutanal. N-Acetylputrescine + H2O + Oxygen <=> N4-Acetylaminobutanal + Ammonia + Hydrogen peroxide (R04025, EC 1.4.3.4). Catalysed by monoamine oxidase: HQ865_09585.
- (S)-Malate <=> Pyruvate + CO2. (S)-Malate + NADP+ <=> Pyruvate + CO2 + NADPH + H+ (R00216, EC 1.1.1.40). Catalysed by malate dehydrogenase (oxaloacetate-decarboxylating)(NADP+): HQ865_00360, HQ865_04295.
- 1-Acyl-sn-glycerol 3-phosphate <=> Phosphatidate. Phosphatidate + CoA <=> 1-Acyl-sn-glycerol 3-phosphate + Acyl-CoA (R02241, EC 2.3.1.51). Catalysed by 1-acyl-sn-glycerol-3-phosphate acyltransferase: HQ865_07650, HQ865_07655, HQ865_23060.
- (S)-1-Pyrroline-5-carboxylate <=> L-Proline. L-Proline + NAD+ <=> (S)-1-Pyrroline-5-carboxylate + NADH + H+ (R01248, EC 1.5.1.2). Catalysed by pyrroline-5-carboxylate reductase: proC.
- 1,6-Anhydro-N-acetyl-beta-muramate <=> N-Acetylmuramic acid 6-phosphate. ATP + 1,6-Anhydro-N-acetyl-beta-muramate + H2O <=> ADP + N-Acetylmuramic acid 6-phosphate (R12755, EC 2.7.1.170). Catalysed by anhydro-N-acetylmuramic acid kinase: HQ865_18310.
- Prephenate <=> 3-(4-Hydroxyphenyl)pyruvate. Prephenate + NADP+ <=> 3-(4-Hydroxyphenyl)pyruvate + CO2 + NADPH + H+ (R01730, EC 1.3.1.13). Catalysed by prephenate dehydrogenase (NADP+): HQ865_17910.
- Succinate semialdehyde <=> Succinate. Succinate semialdehyde + NAD+ + H2O <=> Succinate + NADH + H+ (R00713, EC 1.2.1.16). Catalysed by succinate-semialdehyde dehydrogenase / glutarate-semialdehyde dehydrogenase: HQ865_23685.
- Succinate semialdehyde <=> Succinate. Succinate semialdehyde + NADP+ + H2O <=> Succinate + NADPH + H+ (R00714, EC 1.2.1.16, 1.2.1.79). Catalysed by succinate-semialdehyde dehydrogenase / glutarate-semialdehyde dehydrogenase: HQ865_23685.
- Pectin <=> Pectate. Pectin + n H2O <=> n Methanol + Pectate (R02362, EC 3.1.1.11). Catalysed by pectinesterase: HQ865_01870, HQ865_07335, HQ865_13290, HQ865_23360.
- L-Arogenate <=> L-Phenylalanine. L-Arogenate <=> L-Phenylalanine + H2O + CO2 (R00691, EC 4.2.1.51). Catalysed by prephenate dehydratase: HQ865_07855.
- N-Acetyl-D-mannosamine <=> N-Acetylneuraminate. N-Acetylneuraminate + Orthophosphate <=> N-Acetyl-D-mannosamine + Phosphoenolpyruvate + H2O (R01804, EC 2.5.1.56). Catalysed by N-acetylneuraminate synthase: HQ865_03405.
- myo-Inositol <=> D-Glucuronate. myo-Inositol + Oxygen <=> D-Glucuronate + H2O (R01184, EC 1.13.99.1). Catalysed by inositol oxygenase: HQ865_12775.
- O-Acetyl-L-serine + Hydrogen sulfide <=> L-Cysteine. O-Acetyl-L-serine + Hydrogen sulfide <=> L-Cysteine + Acetate (R00897, EC 2.5.1.47). Catalysed by cysteine synthase: HQ865_24865.
- Starch <=> D-Glucose 1-phosphate. Starch + Orthophosphate <=> Amylose + D-Glucose 1-phosphate (R02111, EC 2.4.1.1). Catalysed by pullulanase: pulA (HQ865_14910).
- Thiosulfate <=> Tetrathionate. 2 Thiosulfate + 2 Ferricytochrome c <=> Tetrathionate + 2 Ferrocytochrome c (R00029, EC 1.8.2.2). Catalysed by thiosulfate dehydrogenase: HQ865_03205.
- GDP-4-dehydro-6-deoxy-D-mannose <=> GDP-L-fucose. GDP-L-fucose + NADP+ <=> GDP-4-dehydro-6-deoxy-D-mannose + NADPH + H+ (R05692, EC 1.1.1.271). Catalysed by GDP-L-fucose synthase: HQ865_17365.
- Hexadecanoic acid <=> Palmitoyl-CoA. ATP + Hexadecanoic acid + CoA <=> AMP + Palmitoyl-CoA + Diphosphate (R01280, EC 6.2.1.3). Catalysed by long-chain-fatty-acid---CoA ligase: HQ865_04505, HQ865_07050.
- Ubiquinone + NADH + H+ => Ubiquinol + NAD+. Ubiquinone + NADH + H+ + 4 H+ <=> Ubiquinol + NAD+ + 4 H+ (R11945, EC 7.1.1.2). Catalysed by NADH-quinone oxidoreductase subunit A: HQ865_02175, HQ865_10650; NADH-quinone oxidoreductase subunit B: HQ865_02180, HQ865_10655; NADH-quinone oxidoreductase subunit C: HQ865_02185, HQ865_10705; NADH-quinone oxidoreductase subunit D: HQ865_02190, HQ865_10715; NADH-quinone oxidoreductase subunit E: HQ865_02195; NADH-quinone oxidoreductase subunit F: nuoF (HQ865_02200); NADH-quinone oxidoreductase subunit G: HQ865_02205; NADH-quinone oxidoreductase subunit H: nuoH (HQ865_02210), HQ865_04885; NADH-quinone oxidoreductase subunit I: HQ865_02215, HQ865_04890; NADH-quinone oxidoreductase subunit J: HQ865_02220; NADH-quinone oxidoreductase subunit K: nuoK (HQ865_02225); NADH-quinone oxidoreductase subunit L: nuoL (HQ865_02230), nuoL (HQ865_04910); NADH-quinone oxidoreductase subunit M: HQ865_02235, HQ865_04915; NADH-quinone oxidoreductase subunit N: HQ865_02240, HQ865_04920.
- D-Ribose 5-phosphate <=> 5-Phospho-alpha-D-ribose 1-diphosphate. ATP + D-Ribose 5-phosphate <=> AMP + 5-Phospho-alpha-D-ribose 1-diphosphate (R01049, EC 2.7.6.1). Catalysed by ribose-phosphate pyrophosphokinase: HQ865_08880, HQ865_17955.
- Plastoquinol + Oxidized plastocyanin => Plastoquinone + Reduced plastocyanin. Plastoquinol + 2 Oxidized plastocyanin + 2 H+ <=> Plastoquinone + 2 Reduced plastocyanin + 4 H+ (R03817, EC 7.1.1.6). Catalysed by cytochrome b6-f complex iron-sulfur subunit: HQ865_09255.
- 2-Oxoadipate <=> Glutaryl-CoA. 2-Oxoadipate + CoA + NAD+ <=> Glutaryl-CoA + CO2 + NADH + H+ (R01933, EC 1.2.1.-). Catalysed by dihydrolipoyl dehydrogenase: lpdA; 2-oxoglutarate dehydrogenase E2 component (dihydrolipoamide succinyltransferase): HQ865_09410, odhB.
- Malonyl-[acyl-carrier protein] + Hexadecanoyl-[acp] <=> 3-Oxostearoyl-[acp]. Hexadecanoyl-[acp] + Malonyl-[acyl-carrier protein] <=> 3-Oxostearoyl-[acp] + Acyl-carrier protein + CO2 (R07762, EC 2.3.1.179, 2.3.1.41). Catalysed by 3-oxoacyl-[acyl-carrier-protein] synthase I: HQ865_21030; 3-oxoacyl-[acyl-carrier-protein] synthase II: fabF, HQ865_21020.
- 3-Oxostearoyl-[acp] <=> (3R)-3-Hydroxyoctadecanoyl-[acyl-carrier protein]. 3-Oxostearoyl-[acp] + NADPH + H+ <=> (3R)-3-Hydroxyoctadecanoyl-[acyl-carrier protein] + NADP+ (R07763, EC 1.1.1.100). Catalysed by 3-oxoacyl-[acyl-carrier protein] reductase: fabG, HQ865_09960, HQ865_17745, HQ865_22190.
- (3R)-3-Hydroxyoctadecanoyl-[acyl-carrier protein] <=> (2E)-Octadecenoyl-[acp]. (3R)-3-Hydroxyoctadecanoyl-[acyl-carrier protein] <=> (2E)-Octadecenoyl-[acp] + H2O (R07764, EC 2.3.1.-, 4.2.1.-). Catalysed by 3-hydroxyacyl-[acyl-carrier-protein] dehydratase: HQ865_21005, HQ865_23790.
- (2E)-Octadecenoyl-[acp] <=> Octadecanoyl-[acyl-carrier protein]. (2E)-Octadecenoyl-[acp] + NADH + H+ <=> Octadecanoyl-[acyl-carrier protein] + NAD+ (R07765, EC 1.3.1.9). Catalysed by enoyl-[acyl-carrier protein] reductase I: HQ865_05480.
- Retinol <=> Retinal. Retinol + NAD+ <=> Retinal + NADH + H+ (R02124, EC 1.1.1.1). Catalysed by S-(hydroxymethyl)glutathione dehydrogenase / alcohol dehydrogenase: HQ865_25175; alcohol dehydrogenase, propanol-preferring: adhP (HQ865_25705).
- CoA <=> Acyl-carrier protein. CoA + Apo-[acyl-carrier protein] <=> Adenosine 3',5'-bisphosphate + Acyl-carrier protein (R01625, EC 2.7.8.7, 2.7.8.-). Catalysed by holo-[acyl-carrier protein] synthase: acpS (HQ865_22910); 4'-phosphopantetheinyl transferase: HQ865_00535, HQ865_18340.
- Hexadecanoyl-[acp] <=> Hexadecenoyl-[acyl-carrier protein]. Hexadecanoyl-[acp] + 2 Reduced ferredoxin + Oxygen + 2 H+ <=> Hexadecenoyl-[acyl-carrier protein] + 2 Oxidized ferredoxin + 2 H2O (R08161, EC 1.14.19.2). Catalysed by acyl-[acyl-carrier protein] desaturase: HQ865_05110.
- Acetoacetyl-CoA <=> Acetoacetate. Succinyl-CoA + Acetoacetate <=> Succinate + Acetoacetyl-CoA (R00410, EC 2.8.3.5). Catalysed by 3-oxoacid CoA-transferase subunit A: HQ865_04785; 3-oxoacid CoA-transferase subunit B: HQ865_05040.
- Acetoacetyl-CoA <=> (S)-3-Hydroxybutanoyl-CoA. (S)-3-Hydroxybutanoyl-CoA + NADP+ <=> Acetoacetyl-CoA + NADPH + H+ (R01976, EC 1.1.1.157). Catalysed by 3-hydroxybutyryl-CoA dehydrogenase: HQ865_04065, HQ865_19445, HQ865_23705, HQ865_23715.
- Propanoyl-CoA <=> 2-Methylacetoacetyl-CoA. Propanoyl-CoA + Acetyl-CoA <=> CoA + 2-Methylacetoacetyl-CoA (R00927, EC 2.3.1.16). Catalysed by acetyl-CoA acyltransferase: HQ865_07045.
- 2,5-Dichloro-4-oxohex-2-enedioate <=> 2,5-Dichloro-carboxymethylenebut-2-en-4-olide. 2,5-Dichloro-carboxymethylenebut-2-en-4-olide + H2O <=> 2,5-Dichloro-4-oxohex-2-enedioate (R06835, EC 3.1.1.45). Catalysed by carboxymethylenebutenolidase: HQ865_24190.
- L-Glutamate <=> L-Glutamine. L-Glutamine + H2O <=> L-Glutamate + Ammonia (R00256, EC 3.5.1.2, 6.3.5.5). Catalysed by carbamoyl-phosphate synthase large subunit: HQ865_08465, carB; carbamoyl-phosphate synthase small subunit: carA; phosphoribosylformylglycinamidine synthase subunit PurQ / glutaminase: purQ.
- 2-Oxoglutaramate <=> 2-Oxoglutarate. 2-Oxoglutaramate + H2O <=> 2-Oxoglutarate + Ammonia (R00269, EC 3.5.1.3). Catalysed by omega-amidase: HQ865_16285.
- L-Glutamate <=> D-Glutamate (R00260, EC 5.1.1.3). Catalysed by glutamate racemase: murI (HQ865_04865).
- 2-Oxoglutarate <=> L-Glutamate. 2 L-Glutamate + NADP+ <=> L-Glutamine + 2-Oxoglutarate + NADPH + H+ (R00114, EC 1.4.1.13). Catalysed by glutamate synthase (NADPH) large chain: gltB; glutamate synthase (NADPH) small chain: HQ865_07765.
- L-Glutamate <=> (S)-1-Pyrroline-5-carboxylate. (S)-1-Pyrroline-5-carboxylate + NAD+ + 2 H2O <=> L-Glutamate + NADH + H+ (R00707, EC 1.2.1.88). Catalysed by 1-pyrroline-5-carboxylate dehydrogenase: pruA.
- 2-Oxoglutarate <=> L-Glutamate. L-Glutamate + NAD+ + H2O <=> 2-Oxoglutarate + Ammonia + NADH + H+ (R00243, EC 1.4.1.3). Catalysed by glutamate dehydrogenase (NAD(P)+): HQ865_07455.
- (4R)-4-Hydroxy-2-oxoglutarate <=> L-erythro-4-Hydroxyglutamate. L-erythro-4-Hydroxyglutamate + 2-Oxoglutarate <=> (4R)-4-Hydroxy-2-oxoglutarate + L-Glutamate (R05052, EC 2.6.1.1). Catalysed by aspartate aminotransferase: HQ865_04740, HQ865_10770, HQ865_16410.
- L-erythro-4-Hydroxyglutamate <=> L-1-Pyrroline-3-hydroxy-5-carboxylate. L-1-Pyrroline-3-hydroxy-5-carboxylate + NAD+ + 2 H2O <=> L-erythro-4-Hydroxyglutamate + NADH + H+ (R04444, EC 1.2.1.88). Catalysed by 1-pyrroline-5-carboxylate dehydrogenase: pruA.
- L-erythro-4-Hydroxyglutamate <=> L-1-Pyrroline-3-hydroxy-5-carboxylate. L-1-Pyrroline-3-hydroxy-5-carboxylate + NADP+ + 2 H2O <=> L-erythro-4-Hydroxyglutamate + NADPH + H+ (R04445, EC 1.2.1.88). Catalysed by 1-pyrroline-5-carboxylate dehydrogenase: pruA.
- L-erythro-4-Hydroxyglutamate <=> L-4-Hydroxyglutamate semialdehyde. L-erythro-4-Hydroxyglutamate + NADH + H+ <=> L-4-Hydroxyglutamate semialdehyde + NAD+ + H2O (R05051, EC 1.2.1.88). Catalysed by 1-pyrroline-5-carboxylate dehydrogenase: pruA.
- Hydroxypyruvate <=> 2-Hydroxy-3-oxopropanoate (R01394, EC 5.3.1.22). Catalysed by hydroxypyruvate isomerase: HQ865_03475.
- Glycine <=> L-2-Amino-3-oxobutanoic acid. Acetyl-CoA + Glycine <=> CoA + L-2-Amino-3-oxobutanoic acid (R00371, EC 2.3.1.29). Catalysed by glycine C-acetyltransferase: HQ865_01025, HQ865_03015, kbl (HQ865_20160), HQ865_24840, HQ865_25410.
- Glycine <=> L-Threonine. L-Threonine <=> Glycine + Acetaldehyde (R00751, EC 4.1.2.48). Catalysed by threonine aldolase: HQ865_10630.
- L-Aspartate <=> D-Aspartate (R00491, EC 5.1.1.13). Catalysed by aspartate racemase: HQ865_08685.
- Acetate <=> Acetyl adenylate. ATP + Acetate <=> Diphosphate + Acetyl adenylate (R00316, EC 6.2.1.1). Catalysed by acetyl-CoA synthetase: acs.
- Acetyl adenylate <=> Acetyl-CoA. Acetyl adenylate + CoA <=> AMP + Acetyl-CoA (R00236, EC 6.2.1.1). Catalysed by acetyl-CoA synthetase: acs.
- Methylphosphonate <=> alpha-D-Ribose 1-methylphosphonate 5-triphosphate. ATP + Methylphosphonate <=> alpha-D-Ribose 1-methylphosphonate 5-triphosphate + Adenine (R10185, EC 2.7.8.37). Catalysed by alpha-D-ribose 1-methylphosphonate 5-triphosphate synthase subunit PhnH: HQ865_03160.
- alpha-D-Ribose 1,2-cyclic phosphate 5-phosphate <=> D-Ribose 1,5-bisphosphate. alpha-D-Ribose 1,2-cyclic phosphate 5-phosphate + H2O <=> D-Ribose 1,5-bisphosphate (R10205, EC 3.1.4.55). Catalysed by phosphoribosyl 1,2-cyclic phosphate phosphodiesterase: HQ865_01530.
- Acetyl phosphate <=> Acetate. Acetyl phosphate + H2O <=> Acetate + Orthophosphate (R00317, EC 3.6.1.7). Catalysed by acylphosphatase: HQ865_18295.
- Pyruvate <=> Acetyl-CoA. Pyruvate + CoA + NAD+ <=> Acetyl-CoA + CO2 + NADH + H+ (R00209, EC 1.2.1.104). Catalysed by pyruvate dehydrogenase E1 component subunit alpha: pdhA (HQ865_19135); pyruvate dehydrogenase E1 component subunit beta: HQ865_24185; dihydrolipoyl dehydrogenase: lpdA; pyruvate dehydrogenase E2 component (dihydrolipoyllysine-residue acetyltransferase): HQ865_19130.
- Pyruvate <=> (R)-Lactate. (R)-Lactate + NAD+ <=> Pyruvate + NADH + H+ (R00704, EC 1.1.1.28). Catalysed by D-lactate dehydrogenase: HQ865_25720.
- Pyruvate <=> L-Cysteine. L-Cysteine + H2O <=> Hydrogen sulfide + Pyruvate + Ammonia (R00782, EC 4.4.1.1). Catalysed by cystathionine gamma-lyase: HQ865_05875.
- L-Cystine <=> Thiocysteine. L-Cystine + H2O <=> Pyruvate + Ammonia + Thiocysteine (R02408, EC 4.4.1.1). Catalysed by cystathionine gamma-lyase: HQ865_05875.
- L-Cysteate <=> 3-Sulfopyruvate. L-Cysteate + 2-Oxoglutarate <=> 3-Sulfopyruvate + L-Glutamate (R02433, EC 2.6.1.1). Catalysed by aspartate aminotransferase: HQ865_04740, HQ865_10770, HQ865_16410.
- D-Alanine <=> D-Alanyl-D-alanine. ATP + 2 D-Alanine <=> ADP + Orthophosphate + D-Alanyl-D-alanine (R01150, EC 6.3.2.4). Catalysed by D-alanine-D-alanine ligase: HQ865_13085.
- 3-Sulfinylpyruvate <=> 3-Sulfino-L-alanine. 3-Sulfino-L-alanine + 2-Oxoglutarate <=> 3-Sulfinylpyruvate + L-Glutamate (R02619, EC 2.6.1.1). Catalysed by aspartate aminotransferase: HQ865_04740, HQ865_10770, HQ865_16410.
- L-Cysteine + [Enzyme]-cysteine <=> [Enzyme]-S-sulfanylcysteine. [Enzyme]-cysteine + L-Cysteine <=> [Enzyme]-S-sulfanylcysteine + L-Alanine (R07460, EC 2.8.1.7). Catalysed by cysteine desulfurase: HQ865_12595, HQ865_14325, HQ865_23520.
- Mercaptopyruvate <=> L-Cysteine. L-Cysteine + 2-Oxoglutarate <=> Mercaptopyruvate + Glutamate (R00896, EC 2.6.1.1). Catalysed by aspartate aminotransferase: HQ865_04740, HQ865_10770, HQ865_16410.
- Phosphoenolpyruvate <=> Pyruvate. Nucleoside triphosphate + Pyruvate <=> NDP + Phosphoenolpyruvate (R02320, EC 2.7.1.40). Catalysed by pyruvate kinase: pyk.
- Oxaloacetate <=> L-Aspartate. L-Aspartate + H2O + Oxygen <=> Oxaloacetate + Ammonia + Hydrogen peroxide (R00357, EC 1.4.3.16). Catalysed by L-aspartate oxidase: nadB.
- 2-Oxoglutarate <=> Succinyl-CoA. 2-Oxoglutarate + CoA + NAD+ <=> Succinyl-CoA + CO2 + NADH + H+ (R08549, EC 1.2.1.105). Catalysed by 2-oxoglutarate dehydrogenase E1 component: HQ865_22470; dihydrolipoyl dehydrogenase: lpdA; 2-oxoglutarate dehydrogenase E2 component (dihydrolipoamide succinyltransferase): HQ865_09410, odhB.
- D-Glutamate <=> D-Glutamine. D-Glutamine + H2O <=> D-Glutamate + Ammonia (R01579, EC 3.5.1.2). Catalysed by phosphoribosylformylglycinamidine synthase subunit PurQ / glutaminase: purQ.
- Succinate semialdehyde <=> 2,4-Dihydroxyhept-2-enedioate. Succinate semialdehyde + Pyruvate <=> 2,4-Dihydroxyhept-2-enedioate (R01647, EC 4.1.2.52). Catalysed by 4-hydroxy-2-oxoheptanedioate aldolase: HQ865_23590.
- 2-Hydroxy-6-oxoocta-2,4,7-trienoate <=> 3-Vinylcatechol. 3-Vinylcatechol + Oxygen <=> 2-Hydroxy-6-oxoocta-2,4,7-trienoate (R05404, EC 1.13.11.2). Catalysed by catechol 2,3-dioxygenase: HQ865_06655.
- (S)-3-Hydroxyisobutyrate <=> (S)-Methylmalonate semialdehyde. (S)-3-Hydroxyisobutyrate + NAD+ <=> (S)-Methylmalonate semialdehyde + NADH + H+ (R05066, EC 1.1.1.31). Catalysed by 3-hydroxyisobutyrate dehydrogenase: HQ865_21380.
- D-Phenylalanine <=> Phenylpyruvate. D-Phenylalanine + H2O + Quinone <=> Phenylpyruvate + Ammonia + Hydroquinone (R01374, EC 1.4.5.1). Catalysed by D-amino-acid dehydrogenase: HQ865_15905.
- Phenylpyruvate <=> 2-Hydroxyphenylacetate. Phenylpyruvate + Oxygen <=> 2-Hydroxyphenylacetate + CO2 (R01372, EC 1.13.11.27). Catalysed by 4-hydroxyphenylpyruvate dioxygenase: hppD.
- L-Phenylalanine <=> 2-Phenylacetamide. L-Phenylalanine + Oxygen <=> 2-Phenylacetamide + CO2 (R00698, EC 1.11.1.21). Catalysed by catalase-peroxidase: katG (HQ865_20150).
- L-Phenylalanine <=> L-Tyrosine. Tetrahydrobiopterin + L-Phenylalanine + Oxygen <=> Dihydrobiopterin + L-Tyrosine + H2O (R01795, EC 1.14.16.1). Catalysed by phenylalanine-4-hydroxylase: HQ865_16385.
- Mandelonitrile <=> Prunasin. Prunasin + H2O <=> Mandelonitrile + D-Glucose (R02558, EC 3.2.1.21). Catalysed by beta-glucosidase: HQ865_01545, HQ865_03850, HQ865_04370, HQ865_11390, bglX (HQ865_13240), HQ865_15480; beta-glucosidase: HQ865_05510.
- Prunasin <=> Amygdalin. Prunasin + D-Glucose <=> Amygdalin + H2O (R02985, EC 3.2.1.21). Catalysed by beta-glucosidase: HQ865_01545, HQ865_03850, HQ865_04370, HQ865_11390, bglX, HQ865_15480; beta-glucosidase: HQ865_05510.
- Isoquercitrin <=> Rutin. Rutin + H2O <=> Isoquercitrin + beta-L-Rhamnose (R13063, EC 3.2.1.40). Catalysed by alpha-L-rhamnosidase: HQ865_01585, HQ865_01690, HQ865_01735, HQ865_05385, HQ865_06065, HQ865_07065.
- Quercetin <=> Isoquercitrin. Isoquercitrin + H2O <=> Quercetin + beta-D-Glucose (R13065, EC 3.2.1.21). Catalysed by beta-glucosidase: HQ865_01545, HQ865_03850, HQ865_04370, HQ865_11390, bglX, HQ865_15480; beta-glucosidase: HQ865_05510.
- 4-Coumaryl alcohol <=> p-Hydroxyphenyl lignin (R04007, EC 1.11.1.21). Catalysed by catalase-peroxidase: katG.
- Coniferyl alcohol <=> Guaiacyl lignin (R02596, EC 1.11.1.21). Catalysed by catalase-peroxidase: katG.
- Sinapyl alcohol <=> Syringyl lignin (R03919, EC 1.11.1.21). Catalysed by catalase-peroxidase: katG.
- Itaconate <=> Itaconyl-CoA. ATP + Itaconate + CoA <=> ADP + Orthophosphate + Itaconyl-CoA (R02404, EC 6.2.1.5). Catalysed by succinyl-CoA synthetase alpha subunit: sucD; succinyl-CoA synthetase beta subunit: sucC.
- 2,3-Bisphospho-D-glycerate <=> 2-Phospho-D-glycerate. 2,3-Bisphospho-D-glycerate + H2O <=> 2-Phospho-D-glycerate + Orthophosphate (R09532, EC 3.1.3.80). Catalysed by multiple inositol-polyphosphate phosphatase / 2,3-bisphosphoglycerate 3-phosphatase: HQ865_18070.
- D-Ribulose 5-phosphate <=> D-Ribulose. ATP + D-Ribulose <=> ADP + D-Ribulose 5-phosphate (R01526, EC 2.7.1.16). Catalysed by L-ribulokinase: HQ865_14345.
- GTP <=> Guanosine 3'-diphosphate 5'-triphosphate. ATP + GTP <=> AMP + Guanosine 3'-diphosphate 5'-triphosphate (R00429, EC 2.7.6.5). Catalysed by GTP diphosphokinase / guanosine-3',5'-bis(diphosphate) 3'-diphosphatase: HQ865_06160.
- Guanosine 3'-diphosphate 5'-triphosphate <=> Guanosine 3',5'-bis(diphosphate). Guanosine 3'-diphosphate 5'-triphosphate + H2O <=> Guanosine 3',5'-bis(diphosphate) + Orthophosphate (R03409, EC 3.6.1.11, 3.6.1.40). Catalysed by exopolyphosphatase / guanosine-5'-triphosphate,3'-diphosphate pyrophosphatase: HQ865_05715, HQ865_09660.
- Guanosine 3',5'-bis(diphosphate) <=> GDP. Guanosine 3',5'-bis(diphosphate) + H2O <=> GDP + Diphosphate (R00336, EC 3.1.7.2). Catalysed by GTP diphosphokinase / guanosine-3',5'-bis(diphosphate) 3'-diphosphatase: HQ865_06160.
- GDP <=> GTP. GTP + Pyruvate <=> GDP + Phosphoenolpyruvate (R00430, EC 2.7.1.40). Catalysed by pyruvate kinase: pyk.
- GTP <=> 3',5'-Cyclic GMP. GTP <=> 3',5'-Cyclic GMP + Diphosphate (R00434, EC 4.6.1.1). Catalysed by adenylate cyclase: HQ865_06745, HQ865_07220.
- Guanine <=> GMP. GMP + Diphosphate <=> Guanine + 5-Phospho-alpha-D-ribose 1-diphosphate (R01229, EC 2.4.2.8). Catalysed by hypoxanthine phosphoribosyltransferase: hpt (HQ865_22265).
- Xanthine <=> Xanthosine 5'-phosphate. Xanthosine 5'-phosphate + Diphosphate <=> Xanthine + 5-Phospho-alpha-D-ribose 1-diphosphate (R02142, EC 2.4.2.8). Catalysed by hypoxanthine phosphoribosyltransferase: hpt.
- Xanthosine 5'-phosphate <=> Xanthosine. Xanthosine 5'-phosphate + H2O <=> Xanthosine + Orthophosphate (R02719, EC 3.1.3.5). Catalysed by 5'/3'-nucleotidase: surE.
- Xanthosine <=> Xanthine. Xanthosine + Orthophosphate <=> Xanthine + alpha-D-Ribose 1-phosphate (R02297, EC 2.4.2.1). Catalysed by purine-nucleoside phosphorylase: HQ865_18170.
- dGTP <=> dGMP. dGTP + H2O <=> dGMP + Diphosphate (R01855, EC 3.6.1.-). Catalysed by XTP/dITP diphosphohydrolase: rdgB (HQ865_18780).
- Deoxyguanosine <=> dGMP. dGMP + H2O <=> Deoxyguanosine + Orthophosphate (R01968, EC 3.1.3.5). Catalysed by 5'/3'-nucleotidase: surE.
- Deoxyguanosine <=> Guanine. Deoxyguanosine + Orthophosphate <=> Guanine + 2-Deoxy-D-ribose 1-phosphate (R01969, EC 2.4.2.1). Catalysed by purine-nucleoside phosphorylase: HQ865_18170.
- Dihydrofolate <=> Folate. Dihydrofolate + NAD+ <=> Folate + NADH + H+ (R02235, EC 1.5.1.3). Catalysed by dihydrofolate reductase: HQ865_12535.
- Folate <=> Tetrahydrofolate. Tetrahydrofolate + 2 NAD+ <=> Folate + 2 NADH + 2 H+ (R00937, EC 1.5.1.3). Catalysed by dihydrofolate reductase: HQ865_12535.
- Tetrahydrofolate <=> Folinic acid. Folinic acid + L-Glutamate <=> Tetrahydrofolate + N-Formyl-L-glutamate (R03189, EC 2.1.2.5). Catalysed by glutamate formiminotransferase / formiminotetrahydrofolate cyclodeaminase: ftcD.
- Folinic acid <=> 5,10-Methenyltetrahydrofolate. ATP + Folinic acid + H+ <=> ADP + Orthophosphate + 5,10-Methenyltetrahydrofolate (R02301, EC 6.3.3.2). Catalysed by 5-formyltetrahydrofolate cyclo-ligase: HQ865_18745.
- 5,10-Methenyltetrahydrofolate <=> 5-Formiminotetrahydrofolate. 5-Formiminotetrahydrofolate + H+ <=> 5,10-Methenyltetrahydrofolate + Ammonia (R02302, EC 4.3.1.4). Catalysed by glutamate formiminotransferase / formiminotetrahydrofolate cyclodeaminase: ftcD.
- Tetrahydrofolate <=> 10-Formyltetrahydrofolate. L-Methionyl-tRNA + 10-Formyltetrahydrofolate <=> Tetrahydrofolate + N-Formylmethionyl-tRNA (R03940, EC 2.1.2.9). Catalysed by methionyl-tRNA formyltransferase: HQ865_05005, HQ865_15580.
- Tetrahydrofolate <=> 5,10-Methenyltetrahydrofolate. 5'-Phosphoribosylglycinamide + 5,10-Methenyltetrahydrofolate + H2O <=> 5'-Phosphoribosyl-N-formylglycinamide + Tetrahydrofolate (R04326, EC 2.1.2.2). Catalysed by phosphoribosylglycinamide formyltransferase 1: purN.
- Folate <=> Tetrahydrofolate. Tetrahydrofolate + 2 NADP+ <=> Folate + 2 NADPH + 2 H+ (R00940, EC 1.5.1.3). Catalysed by dihydrofolate reductase: HQ865_12535.
- Dihydrofolate <=> Folate. Dihydrofolate + NADP+ <=> Folate + NADPH + H+ (R02236, EC 1.5.1.3). Catalysed by dihydrofolate reductase: HQ865_12535.
- L-Methionine <=> Methanethiol. O-Acetyl-L-homoserine + Methanethiol <=> L-Methionine + Acetate (R00651, EC 2.5.1.49). Catalysed by O-acetylhomoserine (thiol)-lyase: HQ865_17300.
- AMP <=> Adenine. AMP + H2O <=> Adenine + D-Ribose 5-phosphate (R00182, EC 3.2.2.4). Catalysed by AMP nucleosidase: HQ865_07830.
- Adenosine <=> Adenine. Adenosine + Orthophosphate <=> Adenine + alpha-D-Ribose 1-phosphate (R01561, EC 2.4.2.1). Catalysed by purine-nucleoside phosphorylase: HQ865_18170.
- AMP <=> Adenine. AMP + Diphosphate <=> Adenine + 5-Phospho-alpha-D-ribose 1-diphosphate (R00190, EC 2.4.2.7). Catalysed by adenine phosphoribosyltransferase: HQ865_23395.
- ATP <=> 3',5'-Cyclic AMP. ATP <=> 3',5'-Cyclic AMP + Diphosphate (R00089, EC 4.6.1.1). Catalysed by adenylate cyclase: HQ865_06745, HQ865_07220.
- 3',5'-Cyclic AMP <=> AMP. 3',5'-Cyclic AMP + H2O <=> AMP (R00191, EC 3.1.4.53). Catalysed by 3',5'-cyclic-AMP phosphodiesterase: HQ865_12690, HQ865_20605, HQ865_21595.
- dATP <=> dADP. dATP + Pyruvate <=> dADP + Phosphoenolpyruvate (R01138, EC 2.7.1.40). Catalysed by pyruvate kinase: pyk.
- dADP <=> dAMP. ATP + dAMP <=> ADP + dADP (R01547, EC 2.7.4.3). Catalysed by adenylate kinase: HQ865_05805.
- dAMP <=> Deoxyadenosine. dAMP + H2O <=> Deoxyadenosine + Orthophosphate (R02088, EC 3.1.3.5). Catalysed by 5'/3'-nucleotidase: surE.
- Deoxyadenosine <=> Adenine. Deoxyadenosine + Orthophosphate <=> Adenine + 2-Deoxy-D-ribose 1-phosphate (R02557, EC 2.4.2.1). Catalysed by purine-nucleoside phosphorylase: HQ865_18170.
- dAMP <=> Deoxyadenosine. ATP + Deoxyadenosine <=> ADP + dAMP (R02089, EC 2.7.1.76). Catalysed by deoxyadenosine/deoxycytidine kinase: HQ865_07640.
- L-Methionine <=> L-Methionine S-oxide. L-Methionine + Thioredoxin disulfide + H2O <=> L-Methionine S-oxide + Thioredoxin (R02025, EC 1.8.4.14). Catalysed by L-methionine (R)-S-oxide reductase: HQ865_09940.
- Cob(I)yrinate a,c diamide <=> Adenosyl cobyrinate a,c diamide. Cob(I)yrinate a,c diamide + ATP <=> Adenosyl cobyrinate a,c diamide + Triphosphate (R05220, EC 2.5.1.17). Catalysed by cob(I)alamin adenosyltransferase: HQ865_02890; cob(I)alamin adenosyltransferase: HQ865_11060.
- 1-(5'-Phosphoribosyl)-5-amino-4-imidazolecarboxamide <=> 5-Amino-4-imidazolecarboxyamide. 1-(5'-Phosphoribosyl)-5-amino-4-imidazolecarboxamide + Diphosphate <=> 5-Amino-4-imidazolecarboxyamide + 5-Phospho-alpha-D-ribose 1-diphosphate (R04378, EC 2.4.2.7). Catalysed by adenine phosphoribosyltransferase: HQ865_23395.
- Hypoxanthine <=> Deoxyinosine. Deoxyinosine + Orthophosphate <=> Hypoxanthine + 2-Deoxy-D-ribose 1-phosphate (R02748, EC 2.4.2.1). Catalysed by purine-nucleoside phosphorylase: HQ865_18170.
- IMP <=> Hypoxanthine. IMP + Diphosphate <=> Hypoxanthine + 5-Phospho-alpha-D-ribose 1-diphosphate (R01132, EC 2.4.2.8). Catalysed by hypoxanthine phosphoribosyltransferase: hpt.
- Dimethylallyl diphosphate <=> tRNA containing 6-isopentenyladenosine. Dimethylallyl diphosphate + tRNA adenine <=> Diphosphate + tRNA containing 6-isopentenyladenosine (R01122, EC 2.5.1.75). Catalysed by tRNA dimethylallyltransferase: miaA (HQ865_17360).
- 3-Methyl-2-oxobutanoic acid <=> L-Valine. L-Valine + H2O + NAD+ <=> 3-Methyl-2-oxobutanoic acid + Ammonia + NADH + H+ (R01434, EC 1.4.1.9). Catalysed by leucine dehydrogenase: HQ865_12660.
- 3-Methyl-2-oxobutanoic acid <=> [Dihydrolipoyllysine-residue (2-methylpropanoyl)transferase] S-(2-methylpropanoyl)dihydrolipoyllysine. 3-Methyl-2-oxobutanoic acid + Enzyme N6-(lipoyl)lysine <=> [Dihydrolipoyllysine-residue (2-methylpropanoyl)transferase] S-(2-methylpropanoyl)dihydrolipoyllysine + CO2 (R01701, EC 1.2.4.4). Catalysed by 2-oxoisovalerate dehydrogenase E1 component: HQ865_24320.
- 2-Oxobutanoate <=> 2-(alpha-Hydroxypropyl)thiamine diphosphate. 2-Oxobutanoate + Thiamin diphosphate <=> 2-(alpha-Hydroxypropyl)thiamine diphosphate + CO2 (R10996, EC 1.2.4.4). Catalysed by 2-oxoisovalerate dehydrogenase E1 component: HQ865_24320.
- 2-(alpha-Hydroxypropyl)thiamine diphosphate <=> Enzyme N6-(S-propyldihydrolipoyl)lysine. 2-(alpha-Hydroxypropyl)thiamine diphosphate + Enzyme N6-(lipoyl)lysine <=> Enzyme N6-(S-propyldihydrolipoyl)lysine + Thiamin diphosphate (R10997, EC 1.2.4.4). Catalysed by 2-oxoisovalerate dehydrogenase E1 component: HQ865_24320.
- (S)-3-Methyl-2-oxopentanoic acid <=> L-Isoleucine. L-Isoleucine + NAD+ + H2O <=> (S)-3-Methyl-2-oxopentanoic acid + Ammonia + NADH + H+ (R02196, EC 1.4.1.9). Catalysed by leucine dehydrogenase: HQ865_12660.
- (S)-3-Methyl-2-oxopentanoic acid <=> [Dihydrolipoyllysine-residue (2-methylpropanoyl)transferase] S-(2-methylbutanoyl)dihydrolipoyllysine. (S)-3-Methyl-2-oxopentanoic acid + Enzyme N6-(lipoyl)lysine <=> [Dihydrolipoyllysine-residue (2-methylpropanoyl)transferase] S-(2-methylbutanoyl)dihydrolipoyllysine + CO2 (R04225, EC 1.2.4.4). Catalysed by 2-oxoisovalerate dehydrogenase E1 component: HQ865_24320.
- alpha-D-Glucose <=> D-Fructose (R00878, EC 5.3.1.5). Catalysed by xylose isomerase: xylA (HQ865_02855).
- D-Fructose <=> D-Fructose 6-phosphate. ATP + D-Fructose <=> ADP + D-Fructose 6-phosphate (R00760, EC 2.7.1.4). Catalysed by fructokinase: HQ865_03200.
- D-Fructose 1-phosphate <=> Glycerone phosphate. D-Fructose 1-phosphate <=> Glycerone phosphate + D-Glyceraldehyde (R02568, EC 4.1.2.13). Catalysed by fructose-bisphosphate aldolase, class II: fbaA.
- D-Mannose <=> D-Mannose 6-phosphate. Protein N(pi)-phospho-L-histidine + D-Mannose <=> Protein histidine + D-Mannose 6-phosphate (R02630, EC 2.7.1.191). Catalysed by mannose PTS system EIIC component: HQ865_12615.
- alpha-D-Glucose <=> beta-D-Glucose (R01602, EC 5.1.3.3). Catalysed by aldose 1-epimerase: HQ865_10385, HQ865_14630, HQ865_16305.
